Isoquinoline alkaloid biosynthesis in an organism or community that the file does not name
Subsystem of irreversible_cochliobolus_maize_leaf_community (niazchebuet/mazie_CH), a genome-scale metabolic model of an organism or community that the file does not name. It holds 7 reactions and 3 genes.
The model file names no subsystems; reactions are grouped by the subsystem or pathway that their identifiers have in BiGG, VMH, KEGG or MetaCyc, so a group may be only a fragment of its pathway.

1. Monophenol,L-dopa oxygen oxidoreductase (R02383[d])
   Oxygen + H+ + NADH + Tyramine → H2O + NAD + Dopamine  (d)
   Genes: GRMZM2G141383

2. Monophenol,L-dopa oxygen oxidoreductase (R02383[q])
   NADH + H+ + Oxygen + Tyramine → Dopamine + H2O + NAD  (q)
   Genes: GRMZM2G141383

3. (S)-Reticuline oxygen oxidoreductase (methylene-bridge-forming) (R03831[d])
   (S)-Reticuline + Oxygen → Hydrogen Peroxide + (S)-Scoulerine  (d)
   Genes: GRMZM2G080907

4. morphine NAD(P)+ 6-oxidoreductase (fwd) (R03592[d]_FWD)
   Morphine + NADP → Morphinone + H+ + NADPH  (d)
   Genes: GRMZM2G051355

5. morphine NAD(P)+ 6-oxidoreductase (rev) (R03592[d]_REV)
   Morphinone + H+ + NADPH → Morphine + NADP  (d)
   Genes: GRMZM2G051355

6. morphine NAD(P)+ 6-oxidoreductase (fwd) (R03592[q]_FWD)
   Morphine + NADP → Morphinone + H+ + NADPH  (q)
   Genes: GRMZM2G051355

7. morphine NAD(P)+ 6-oxidoreductase (rev) (R03592[q]_REV)
   Morphinone + H+ + NADPH → Morphine + NADP  (q)
   Genes: GRMZM2G051355

Genes: GRMZM2G141383, GRMZM2G080907, GRMZM2G051355